Transport in Lacticaseibacillus rhamnosus
Subsystem of Lactobacillus rhamnosus strain Lrh27 (Tjmoutinho/Lactobacillus), a genome-scale metabolic model of Lacticaseibacillus rhamnosus. It holds 112 reactions and 121 genes.
The model file names no subsystems; reactions are grouped by the subsystem or pathway that their identifiers have in BiGG, VMH, KEGG or MetaCyc, so a group may be only a fragment of its pathway.

reaction | equation | compartment | EC | gene rule | PMID
rxn10118_c: hydrogenase (ubiquinone-8: 2 protons) | 2 H+ [cytosol] + H2 [cytosol] + Ubiquinone-8 [cytosol] → 2 H+ [extracellular] + Ubiquinol-8 [cytosol] | several | 1.18.99.1 | 47715_._159_._peg_._1087 or 47715_._159_._peg_._3118 or 47715_._159_._peg_._3119 | -
rxn05614_c: L-methionine R-oxide transport via ABC system | H2O [cytosol] + ATP [cytosol] + L-methionine R-oxide [extracellular] → ADP [cytosol] + Phosphate [cytosol] + H+ [cytosol] + L-methionine R-oxide [cytosol] | several | - | (47715_._159_._peg_._2302 or 47715_._159_._peg_._2304 or 47715_._159_._peg_._2498 or 47715_._159_._peg_._755) and 47715_._159_._peg_._2300 | -
rxn10344_c: Lead (Pb+2) ABC transporter | H2O [cytosol] + ATP [cytosol] + Pb [cytosol] → ADP [cytosol] + Phosphate [cytosol] + H+ [cytosol] + Pb [extracellular] | several | - | 47715_._159_._peg_._1566 or 47715_._159_._peg_._2701 | -
rxn05582_c: glycine transport in/out via proton symport | Glycine [extracellular] + H+ [extracellular] ⇌ Glycine [cytosol] + H+ [cytosol] | several | 2.A.3.1.- | 47715_._159_._peg_._169 | -
rxn05542_c: oligopeptide-transporting ATPase | H2O [cytosol] + ATP [cytosol] + L-alanylglycine [extracellular] → ADP [cytosol] + Phosphate [cytosol] + H+ [cytosol] + L-alanylglycine [cytosol] | several | 3.6.3.23, 3.A.1.5.- | (47715_._159_._peg_._1683 or 47715_._159_._peg_._2420 or 47715_._159_._peg_._792) or (47715_._159_._peg_._1680 or 47715_._159_._peg_._2422 or 47715_._159_._peg_._790) or (47715_._159_._peg_._1682 or 47715_._159_._peg_._2421 or 47715_._159_._peg_._793) or (47715_._159_._peg_._1162 or 47715_._159_._peg_._2275 or 47715_._159_._peg_._2424 or 47715_._159_._peg_._2687 or 47715_._159_._peg_._532 or 47715_._159_._peg_._789) | -
rxn05545_c: Dipeptide transport via ABC system (ala-thr) | H2O [cytosol] + ATP [cytosol] + ala-L-Thr-L [extracellular] → ADP [cytosol] + Phosphate [cytosol] + H+ [cytosol] + ala-L-Thr-L [cytosol] | several | 3.A.1.5.- | (47715_._159_._peg_._1683 or 47715_._159_._peg_._2420 or 47715_._159_._peg_._792) or (47715_._159_._peg_._1680 or 47715_._159_._peg_._2422 or 47715_._159_._peg_._790) or (47715_._159_._peg_._1682 or 47715_._159_._peg_._2421 or 47715_._159_._peg_._793) or (47715_._159_._peg_._1162 or 47715_._159_._peg_._2275 or 47715_._159_._peg_._2424 or 47715_._159_._peg_._2687 or 47715_._159_._peg_._532 or 47715_._159_._peg_._789) | -
rxn05541_c: Dipeptide transport via ABC system (ala-glu) | H2O [cytosol] + ATP [cytosol] + ala-L-glu-L [extracellular] → ADP [cytosol] + Phosphate [cytosol] + H+ [cytosol] + ala-L-glu-L [cytosol] | several | 3.A.1.5.- | (47715_._159_._peg_._1683 or 47715_._159_._peg_._2420 or 47715_._159_._peg_._792) or (47715_._159_._peg_._1680 or 47715_._159_._peg_._2422 or 47715_._159_._peg_._790) or (47715_._159_._peg_._1682 or 47715_._159_._peg_._2421 or 47715_._159_._peg_._793) or (47715_._159_._peg_._1162 or 47715_._159_._peg_._2275 or 47715_._159_._peg_._2424 or 47715_._159_._peg_._2687 or 47715_._159_._peg_._532 or 47715_._159_._peg_._789) | -
rxn05647_c: salicin transport via PEP:Pyr PTS | Phosphoenolpyruvate [cytosol] + Salicin [extracellular] ⇌ Pyruvate [cytosol] + Salicin-6P [cytosol] | several | - | (47715_._159_._peg_._1098 or 47715_._159_._peg_._80 or 47715_._159_._peg_._81) and (47715_._159_._peg_._1098 or 47715_._159_._peg_._80 or 47715_._159_._peg_._81) and (47715_._159_._peg_._1098 or 47715_._159_._peg_._80 or 47715_._159_._peg_._81) and 47715_._159_._peg_._1874 | -
rxn05569_c: D-glucosamine transport via PEP:Pyr PTS | Phosphoenolpyruvate [cytosol] + GLUM [extracellular] ⇌ Pyruvate [cytosol] + D-Glucosamine phosphate [cytosol] | several | - | 47715_._159_._peg_._1874 | -
rxn05560_c: D-fructose transport via PEP:Pyr PTS | Phosphoenolpyruvate [cytosol] + D-Fructose [extracellular] ⇌ Pyruvate [cytosol] + D-fructose-1-phosphate [cytosol] | several | - | 47715_._159_._peg_._1874 and 47715_._159_._peg_._348 and 47715_._159_._peg_._348 and 47715_._159_._peg_._348 | -
rxn05617_c: mannitol transport via PEP:Pyr PTS | Phosphoenolpyruvate [cytosol] + D-Mannitol [extracellular] ⇌ Pyruvate [cytosol] + D-mannitol-1-phosphate [cytosol] | several | - | 47715_._159_._peg_._1874 and 47715_._159_._peg_._616 and 47715_._159_._peg_._618 and 47715_._159_._peg_._618 | -
rxn05607_c: maltose transport via PEP:Pyr PTS | Phosphoenolpyruvate [cytosol] + Maltose [extracellular] ⇌ Pyruvate [cytosol] + maltose-6-phosphate [cytosol] | several | - | 47715_._159_._peg_._1874 and 47715_._159_._peg_._1939 and 47715_._159_._peg_._1939 | -
rxn05655_c: sucrose transport via PEP:Pyr PTS | Phosphoenolpyruvate [cytosol] + Sucrose [extracellular] ⇌ Pyruvate [cytosol] + 6-Phosphosucrose [cytosol] | several | - | 47715_._159_._peg_._1224 and 47715_._159_._peg_._1224 and 47715_._159_._peg_._1874 | -
rxn05567_c: Galactitol transport via PEP:Pyr PTS | Phosphoenolpyruvate [cytosol] + Dulcose [extracellular] ⇌ Pyruvate [cytosol] + Galactitol 1-phosphate [cytosol] | several | - | (47715_._159_._peg_._1178 or 47715_._159_._peg_._1302 or 47715_._159_._peg_._2656) and (47715_._159_._peg_._1303 or 47715_._159_._peg_._2594) and (47715_._159_._peg_._2595 or 47715_._159_._peg_._478) and 47715_._159_._peg_._1874 | -
rxn05485_c: N-Acetyl-D-glucosamine transport via PEP:Pyr PTS | Phosphoenolpyruvate [cytosol] + N-Acetyl-D-glucosamine [extracellular] ⇌ Pyruvate [cytosol] + N-Acetyl-D-glucosamine 6-phosphate [cytosol] | several | - | 47715_._159_._peg_._1874 | -
rxn05501_c: arbutin transport via PEP:Pyr PTS | Phosphoenolpyruvate [cytosol] + Ursin [extracellular] ⇌ Pyruvate [cytosol] + Arbutin-6P [cytosol] | several | - | (47715_._159_._peg_._1098 or 47715_._159_._peg_._80 or 47715_._159_._peg_._81) and (47715_._159_._peg_._1098 or 47715_._159_._peg_._80 or 47715_._159_._peg_._81) and (47715_._159_._peg_._1098 or 47715_._159_._peg_._80 or 47715_._159_._peg_._81) and 47715_._159_._peg_._1874 | -
rxn10865_c: Lactose transport via PEP:Pyr PTS | Phosphoenolpyruvate [cytosol] + LACT [extracellular] ⇌ Pyruvate [cytosol] + Lactose-6-phosphate [cytosol] | several | - | (47715_._159_._peg_._1198 or 47715_._159_._peg_._2155 or 47715_._159_._peg_._3113 or 47715_._159_._peg_._3133) or (47715_._159_._peg_._1196 or 47715_._159_._peg_._2153 or 47715_._159_._peg_._3111) or (47715_._159_._peg_._1198 or 47715_._159_._peg_._2155 or 47715_._159_._peg_._3113 or 47715_._159_._peg_._3133) | -
rxn10184_c: D-sorbitol transport via PEP:Pyr PTS | Phosphoenolpyruvate [cytosol] + Sorbitol [extracellular] ⇌ Pyruvate [cytosol] + Sorbitol 6-phosphate [cytosol] | several | - | 47715_._159_._peg_._1874 and 47715_._159_._peg_._1959 and 47715_._159_._peg_._1961 | -
rxn05610_c: D-mannose transport via PEP:Pyr PTS | Phosphoenolpyruvate [cytosol] + D-Mannose [extracellular] ⇌ Pyruvate [cytosol] + D-mannose-6-phosphate [cytosol] | several | - | (47715_._159_._peg_._450 or 47715_._159_._peg_._567) or ((47715_._159_._peg_._2889 or 47715_._159_._peg_._471 or 47715_._159_._peg_._569) and (47715_._159_._peg_._451 or 47715_._159_._peg_._568) and (47715_._159_._peg_._471 or 47715_._159_._peg_._569) and 47715_._159_._peg_._1874) | -
rxn05226_c: D-glucose transport via PEP:Pyr PTS | D-Glucose [extracellular] + Phosphoenolpyruvate [cytosol] ⇌ Pyruvate [cytosol] + D-glucose-6-phosphate [cytosol] | several | - | 47715_._159_._peg_._1874 or (47715_._159_._peg_._1939 and 47715_._159_._peg_._1939) | -
rxn02005_c: trehalose transport via PEP:Pyr PTS | Phosphoenolpyruvate [cytosol] + TRHL [extracellular] ⇌ Pyruvate [cytosol] + Trehalose 6-phosphate [cytosol] | several | - | 47715_._159_._peg_._1874 and 47715_._159_._peg_._663 and 47715_._159_._peg_._663 | -
rxn05518_c: cellobiose transport via PEP:Pyr PTS | Phosphoenolpyruvate [cytosol] + CELB [extracellular] ⇌ Pyruvate [cytosol] + cellobiose 6-phoshate [cytosol] | several | - | ((47715_._159_._peg_._1539 or 47715_._159_._peg_._2436 or 47715_._159_._peg_._2604 or 47715_._159_._peg_._2651 or 47715_._159_._peg_._553) and (47715_._159_._peg_._1541 or 47715_._159_._peg_._2432 or 47715_._159_._peg_._2598 or 47715_._159_._peg_._556)) or (47715_._159_._peg_._1044 or 47715_._159_._peg_._1542 or 47715_._159_._peg_._2599 or 47715_._159_._peg_._555) | -
rxn05516_c: Cadmium-translocating P-type ATPase | H2O [cytosol] + ATP [cytosol] + Cd2+ [cytosol] → ADP [cytosol] + Phosphate [cytosol] + H+ [cytosol] + Cd2+ [extracellular] | several | 3.6.3.3, 3.6.3.46, 3.A.3.-.- | 47715_._159_._peg_._1566 or 47715_._159_._peg_._2701 | -
rxn05158_c: ATP phosphohydrolase (glycerol-3-phosphate-importing) | H2O [cytosol] + ATP [cytosol] + Glycerol-3-phosphate [extracellular] → ADP [cytosol] + Phosphate [cytosol] + H+ [cytosol] + Glycerol-3-phosphate [cytosol] | several | 3.6.3.20, 7.6.2.j | 47715_._159_._peg_._495 or 47715_._159_._peg_._493 or 47715_._159_._peg_._494 | -
rxn05319_c: H2Ot5 | H2O [cytosol] → H2O [extracellular] | several | - | - | -
rxn05539_c: oligopeptide-transporting ATPase | H2O [cytosol] + ATP [cytosol] + Cys-Gly [extracellular] → ADP [cytosol] + Phosphate [cytosol] + H+ [cytosol] + Cys-Gly [cytosol] | several | 3.6.3.23, 3.A.1.5.- | (47715_._159_._peg_._1683 or 47715_._159_._peg_._2420 or 47715_._159_._peg_._792) or (47715_._159_._peg_._1680 or 47715_._159_._peg_._2422 or 47715_._159_._peg_._790) or (47715_._159_._peg_._1682 or 47715_._159_._peg_._2421 or 47715_._159_._peg_._793) or (47715_._159_._peg_._1162 or 47715_._159_._peg_._2275 or 47715_._159_._peg_._2424 or 47715_._159_._peg_._2687 or 47715_._159_._peg_._532 or 47715_._159_._peg_._789) | -
rxn05571_c: D-gluconate transport via proton symport, reversible | H+ [extracellular] + GLCN [extracellular] ⇌ H+ [cytosol] + GLCN [cytosol] | several | - | 47715_._159_._peg_._1447 | -
rxn05466_c: Ammonia transport via diffusion | NH3 [extracellular] ⇌ NH3 [cytosol] | several | - | 47715_._159_._peg_._639 | -
rxn05585_c: hexanesulfonate transport via ABC system | H2O [cytosol] + ATP [cytosol] + hexanesulfonate [extracellular] → ADP [cytosol] + Phosphate [cytosol] + H+ [cytosol] + hexanesulfonate [cytosol] | several | - | 47715_._159_._peg_._1367 | -
rxn05555_c: iron (II) transport via ABC system | H2O [cytosol] + ATP [cytosol] + Fe2+ [extracellular] → ADP [cytosol] + Phosphate [cytosol] + H+ [cytosol] + Fe2+ [cytosol] | several | - | 47715_._159_._peg_._2941 | -
rxn05535_c: oligopeptide-transporting ATPase | H2O [cytosol] + ATP [cytosol] + Gly-Met [extracellular] → ADP [cytosol] + Phosphate [cytosol] + H+ [cytosol] + Gly-Met [cytosol] | several | 3.6.3.23, 3.A.1.5.- | (47715_._159_._peg_._1683 or 47715_._159_._peg_._2420 or 47715_._159_._peg_._792) or (47715_._159_._peg_._1680 or 47715_._159_._peg_._2422 or 47715_._159_._peg_._790) or (47715_._159_._peg_._1682 or 47715_._159_._peg_._2421 or 47715_._159_._peg_._793) or (47715_._159_._peg_._1162 or 47715_._159_._peg_._2275 or 47715_._159_._peg_._2424 or 47715_._159_._peg_._2687 or 47715_._159_._peg_._532 or 47715_._159_._peg_._789) | -
rxn05145_c: phosphate-transporting ATPase | H2O [cytosol] + ATP [cytosol] + Phosphate [extracellular] ⇌ ADP [cytosol] + 2 Phosphate [cytosol] + H+ [cytosol] | several | 3.6.3.27, 3.A.1.7.-, 7.3.2.1 | (47715_._159_._peg_._263 or 47715_._159_._peg_._264) and (47715_._159_._peg_._267 or 47715_._159_._peg_._410) and 47715_._159_._peg_._265 and 47715_._159_._peg_._266 | -
rxn05219_c: nonpolar-amino-acid-transporting ATPase | H2O [cytosol] + ATP [cytosol] + L-Methionine [extracellular] → ADP [cytosol] + Phosphate [cytosol] + L-Methionine [cytosol] + H+ [cytosol] | several | 3.6.3.22 | (47715_._159_._peg_._2302 or 47715_._159_._peg_._2304 or 47715_._159_._peg_._2498 or 47715_._159_._peg_._755) and 47715_._159_._peg_._2300 | -
rxn10113_c: cytochrome oxidase bo3 (ubiquinol-8: 2.5 protons) | 0.5 O2 [cytosol] + 2.5 H+ [cytosol] + Ubiquinol-8 [cytosol] → H2O [cytosol] + 2.5 H+ [extracellular] + Ubiquinone-8 [cytosol] | several | - | (47715_._159_._peg_._1087 or 47715_._159_._peg_._3118 or 47715_._159_._peg_._3119) and (47715_._159_._peg_._1088 or 47715_._159_._peg_._3118 or 47715_._159_._peg_._3119) | -
rxn05184_c: Choline ABC transport | H2O [cytosol] + ATP [cytosol] + Choline sulfate [extracellular] → ADP [cytosol] + Phosphate [cytosol] + H+ [cytosol] + Choline sulfate [cytosol] | several | - | 47715_._159_._peg_._949 | -
rxn05150_c: zinc transport via ABC system | H2O [cytosol] + ATP [cytosol] + Zn2+ [extracellular] → ADP [cytosol] + Phosphate [cytosol] + Zn2+ [cytosol] + H+ [cytosol] | several | 3.A.1.15.-, 7.2.2.s | 47715_._159_._peg_._1439 | -
rxn05159_c: choline transport via ABC system | H2O [cytosol] + ATP [cytosol] + Choline [extracellular] → ADP [cytosol] + Phosphate [cytosol] + H+ [cytosol] + Choline [cytosol] | several | - | 47715_._159_._peg_._949 | -
rxn05533_c: oligopeptide-transporting ATPase | H2O [cytosol] + ATP [cytosol] + ala-L-asp-L [extracellular] → ADP [cytosol] + Phosphate [cytosol] + H+ [cytosol] + ala-L-asp-L [cytosol] | several | 3.6.3.23, 3.A.1.5.- | (47715_._159_._peg_._1683 or 47715_._159_._peg_._2420 or 47715_._159_._peg_._792) or (47715_._159_._peg_._1680 or 47715_._159_._peg_._2422 or 47715_._159_._peg_._790) or (47715_._159_._peg_._1682 or 47715_._159_._peg_._2421 or 47715_._159_._peg_._793) or (47715_._159_._peg_._1162 or 47715_._159_._peg_._2275 or 47715_._159_._peg_._2424 or 47715_._159_._peg_._2687 or 47715_._159_._peg_._532 or 47715_._159_._peg_._789) | -
rxn05612_c: melibiose transport in via symport | H+ [extracellular] + Melibiose [extracellular] ⇌ H+ [cytosol] + Melibiose [cytosol] | several | - | 47715_._159_._peg_._2946 | -
rxn05552_c: ethanesulfonate transport via ABC system | H2O [cytosol] + ATP [cytosol] + ethanesulfonate [extracellular] → ADP [cytosol] + Phosphate [cytosol] + H+ [cytosol] + ethanesulfonate [cytosol] | several | - | 47715_._159_._peg_._1367 | -
rxn05172_c: ATP phosphohydrolase (taurine-importing) | H2O [cytosol] + ATP [cytosol] + Taurine [extracellular] → ADP [cytosol] + Phosphate [cytosol] + H+ [cytosol] + Taurine [cytosol] | several | 3.6.3.36, 3.A.1.17.- | 47715_._159_._peg_._1367 or 47715_._159_._peg_._1527 | -
rxn12850_c: Gly-Phe ABC transporters | H2O [cytosol] + ATP [cytosol] + Gly-Phe [extracellular] → ADP [cytosol] + Phosphate [cytosol] + H+ [cytosol] + Gly-Phe [cytosol] | several | 3.A.1.5.- | (47715_._159_._peg_._1683 or 47715_._159_._peg_._2420 or 47715_._159_._peg_._792) or (47715_._159_._peg_._1680 or 47715_._159_._peg_._2422 or 47715_._159_._peg_._790) or (47715_._159_._peg_._1682 or 47715_._159_._peg_._2421 or 47715_._159_._peg_._793) or (47715_._159_._peg_._1162 or 47715_._159_._peg_._2275 or 47715_._159_._peg_._2424 or 47715_._159_._peg_._2687 or 47715_._159_._peg_._532 or 47715_._159_._peg_._789) | -
rxn05649_c: D-serine transport via proton symport | H+ [extracellular] + D-Serine [extracellular] ⇌ H+ [cytosol] + D-Serine [cytosol] | several | 2.A.3.1.- | 47715_._159_._peg_._169 | -
rxn05307_c: SERt2 | L-Serine [extracellular] + H+ [extracellular] ⇌ L-Serine [cytosol] + H+ [cytosol] | several | 2.A.42.-.- | 47715_._159_._peg_._169 | -
rxn05671_c: D-xylose transport in via proton symport | H+ [extracellular] + Xylose [extracellular] ⇌ H+ [cytosol] + Xylose [cytosol] | several | - | 47715_._159_._peg_._698 | -
rxn05183_c: D-methionine transport via ABC system | H2O [cytosol] + ATP [cytosol] + D-Methionine [extracellular] → ADP [cytosol] + Phosphate [cytosol] + H+ [cytosol] + D-Methionine [cytosol] | several | 7.4.2.j | (47715_._159_._peg_._2302 or 47715_._159_._peg_._2304 or 47715_._159_._peg_._2498 or 47715_._159_._peg_._755) and 47715_._159_._peg_._2300 | -
rxn05193_c: Butyro-betaine ABC transport | H2O [cytosol] + ATP [cytosol] + Butyro-betaine [extracellular] → ADP [cytosol] + Phosphate [cytosol] + H+ [cytosol] + Butyro-betaine [cytosol] | several | - | (47715_._159_._peg_._1276 or 47715_._159_._peg_._1651) and (47715_._159_._peg_._1277 or 47715_._159_._peg_._1651) and (47715_._159_._peg_._1278 or 47715_._159_._peg_._1650) | -
rxn12848_c: Gly-Cys ABC transporters | H2O [cytosol] + ATP [cytosol] + Gly-Cys [extracellular] → ADP [cytosol] + Phosphate [cytosol] + H+ [cytosol] + Gly-Cys [cytosol] | several | 3.A.1.5.- | (47715_._159_._peg_._1683 or 47715_._159_._peg_._2420 or 47715_._159_._peg_._792) or (47715_._159_._peg_._1680 or 47715_._159_._peg_._2422 or 47715_._159_._peg_._790) or (47715_._159_._peg_._1682 or 47715_._159_._peg_._2421 or 47715_._159_._peg_._793) or (47715_._159_._peg_._1162 or 47715_._159_._peg_._2275 or 47715_._159_._peg_._2424 or 47715_._159_._peg_._2687 or 47715_._159_._peg_._532 or 47715_._159_._peg_._789) | -
rxn05202_c: Xanthine ion-coupled transport | H+ [extracellular] + XAN [extracellular] ⇌ H+ [cytosol] + XAN [cytosol] | several | 2.A.40.-.- | 47715_._159_._peg_._66 | -
rxn05547_c: oligopeptide-transporting ATPase | H2O [cytosol] + ATP [cytosol] + Gly-Gln [extracellular] → ADP [cytosol] + Phosphate [cytosol] + H+ [cytosol] + Gly-Gln [cytosol] | several | 3.6.3.23, 3.A.1.5.- | (47715_._159_._peg_._1683 or 47715_._159_._peg_._2420 or 47715_._159_._peg_._792) or (47715_._159_._peg_._1680 or 47715_._159_._peg_._2422 or 47715_._159_._peg_._790) or (47715_._159_._peg_._1682 or 47715_._159_._peg_._2421 or 47715_._159_._peg_._793) or (47715_._159_._peg_._1162 or 47715_._159_._peg_._2275 or 47715_._159_._peg_._2424 or 47715_._159_._peg_._2687 or 47715_._159_._peg_._532 or 47715_._159_._peg_._789) | -
rxn05645_c: riboflavin transport in via proton symport | H+ [extracellular] + Riboflavin [extracellular] ⇌ H+ [cytosol] + Riboflavin [cytosol] | several | - | 47715_._159_._peg_._323 | -
rxn05608_c: ATP phosphohydrolase (disaccharide-importing) | H2O [cytosol] + ATP [cytosol] + Amylotriose [extracellular] → ADP [cytosol] + Phosphate [cytosol] + H+ [cytosol] + Amylotriose [cytosol] | several | 3.6.3.18 | 47715_._159_._peg_._211 | -
rxn05494_c: D-alanine transport via proton symport | H+ [extracellular] + D-Alanine [extracellular] ⇌ H+ [cytosol] + D-Alanine [cytosol] | several | 2.A.3.1.- | 47715_._159_._peg_._169 or 47715_._159_._peg_._169 | -
rxn05549_c: monosaccharide-transporting ATPase | H2O [cytosol] + ATP [cytosol] + Thyminose [extracellular] → ADP [cytosol] + Phosphate [cytosol] + H+ [cytosol] + Thyminose [cytosol] | several | 3.6.3.17 | 47715_._159_._peg_._1139 and 47715_._159_._peg_._1140 and 47715_._159_._peg_._1142 | -
rxn05170_c: Maltose-ABC transport | H2O [cytosol] + ATP [cytosol] + Maltose [extracellular] → ADP [cytosol] + Phosphate [cytosol] + H+ [cytosol] + Maltose [cytosol] | several | 3.6.3.18, 3.6.3.19, 3.A.1.1.- | 47715_._159_._peg_._211 | -
rxn05594_c: Isethionate transport via ABC system | H2O [cytosol] + ATP [cytosol] + Isethionate [extracellular] → ADP [cytosol] + Phosphate [cytosol] + H+ [cytosol] + Isethionate [cytosol] | several | - | 47715_._159_._peg_._1367 | -
rxn05512_c: butanesulfonate transport via ABC system | H2O [cytosol] + ATP [cytosol] + butanesulfonate [extracellular] → ADP [cytosol] + Phosphate [cytosol] + H+ [cytosol] + butanesulfonate [cytosol] | several | - | 47715_._159_._peg_._1367 | -
rxn09674_c: L-lysine reversible transport via proton symport | L-Lysine [extracellular] + H+ [extracellular] ⇌ L-Lysine [cytosol] + H+ [cytosol] | several | - | 47715_._159_._peg_._1730 or 47715_._159_._peg_._2895 | -
rxn05181_c: Glycine betaine transport via ABC system | H2O [cytosol] + ATP [cytosol] + BET [extracellular] → ADP [cytosol] + Phosphate [cytosol] + H+ [cytosol] + BET [cytosol] | several | 3.A.1.12.- | ((47715_._159_._peg_._1276 or 47715_._159_._peg_._1651) and (47715_._159_._peg_._1277 or 47715_._159_._peg_._1651) and (47715_._159_._peg_._1278 or 47715_._159_._peg_._1650)) or (47715_._159_._peg_._1278 or 47715_._159_._peg_._1650) | -
rxn12851_c: Gly-Try ABC transporters | H2O [cytosol] + ATP [cytosol] + Gly-Tyr [extracellular] → ADP [cytosol] + Phosphate [cytosol] + H+ [cytosol] + Gly-Tyr [cytosol] | several | 3.A.1.5.- | (47715_._159_._peg_._1683 or 47715_._159_._peg_._2420 or 47715_._159_._peg_._792) or (47715_._159_._peg_._1680 or 47715_._159_._peg_._2422 or 47715_._159_._peg_._790) or (47715_._159_._peg_._1682 or 47715_._159_._peg_._2421 or 47715_._159_._peg_._793) or (47715_._159_._peg_._1162 or 47715_._159_._peg_._2275 or 47715_._159_._peg_._2424 or 47715_._159_._peg_._2687 or 47715_._159_._peg_._532 or 47715_._159_._peg_._789) | -
rxn05195_c: ATP phosphohydrolase (ferric-ion-transporting) | H2O [cytosol] + ATP [cytosol] + fe3 [extracellular] → ADP [cytosol] + Phosphate [cytosol] + H+ [cytosol] + fe3 [cytosol] | several | 3.6.3.30, 7.2.2.e | - | -
rxn05209_c: Proton sodium antiport | H+ [cytosol] + Na+ [extracellular] ⇌ H+ [extracellular] + Na+ [cytosol] | several | - | 47715_._159_._peg_._2557 or 47715_._159_._peg_._649 or 47715_._159_._peg_._649 | -
rxn05618_c: manganese transport in via proton symport | Mn2+ [extracellular] + H+ [extracellular] → Mn2+ [cytosol] + H+ [cytosol] | several | 2.A.55.-.- | 47715_._159_._peg_._1339 or 47715_._159_._peg_._2038 | -
rxn10474_c: cobalt transport in/out via permease (no H+) | Co2+ [cytosol] ⇌ Co2+ [extracellular] | several | - | 47715_._159_._peg_._2489 or 47715_._159_._peg_._2814 | -
rxn05504_c: arsenobetaine transport in via ABC system | H2O [cytosol] + ATP [cytosol] + ARSENOBETAINE [extracellular] → ADP [cytosol] + Phosphate [cytosol] + H+ [cytosol] + ARSENOBETAINE [cytosol] | several | - | (47715_._159_._peg_._1276 or 47715_._159_._peg_._1651) and (47715_._159_._peg_._1277 or 47715_._159_._peg_._1651) and (47715_._159_._peg_._1278 or 47715_._159_._peg_._1650) | -
rxn05613_c: L-methionine S-oxide transport via ABC system | H2O [cytosol] + ATP [cytosol] + L-Methionine S-oxide [extracellular] → ADP [cytosol] + Phosphate [cytosol] + H+ [cytosol] + L-Methionine S-oxide [cytosol] | several | - | (47715_._159_._peg_._2302 or 47715_._159_._peg_._2304 or 47715_._159_._peg_._2498 or 47715_._159_._peg_._755) and 47715_._159_._peg_._2300 | -
rxn10343_c: Mercury (Hg+2) ABC transporter | H2O [cytosol] + ATP [cytosol] + Hg2+ [cytosol] → ADP [cytosol] + Phosphate [cytosol] + H+ [cytosol] + Hg2+ [extracellular] | several | - | 47715_._159_._peg_._1566 or 47715_._159_._peg_._2701 | -
rxn05544_c: oligopeptide-transporting ATPase | H2O [cytosol] + ATP [cytosol] + Ala-Leu [extracellular] → ADP [cytosol] + Phosphate [cytosol] + H+ [cytosol] + Ala-Leu [cytosol] | several | 3.6.3.23, 3.A.1.5.- | (47715_._159_._peg_._1683 or 47715_._159_._peg_._2420 or 47715_._159_._peg_._792) or (47715_._159_._peg_._1680 or 47715_._159_._peg_._2422 or 47715_._159_._peg_._790) or (47715_._159_._peg_._1682 or 47715_._159_._peg_._2421 or 47715_._159_._peg_._793) or (47715_._159_._peg_._1162 or 47715_._159_._peg_._2275 or 47715_._159_._peg_._2424 or 47715_._159_._peg_._2687 or 47715_._159_._peg_._532 or 47715_._159_._peg_._789) | -
rxn05599_c: cysteate transport via ABC system | H2O [cytosol] + ATP [cytosol] + L-Cysteate [extracellular] → ADP [cytosol] + Phosphate [cytosol] + H+ [cytosol] + L-Cysteate [cytosol] | several | - | 47715_._159_._peg_._1367 | -
rxn05537_c: oligopeptide-transporting ATPase | H2O [cytosol] + ATP [cytosol] + gly-asp-L [extracellular] → ADP [cytosol] + Phosphate [cytosol] + H+ [cytosol] + gly-asp-L [cytosol] | several | 3.6.3.23 | (47715_._159_._peg_._1683 or 47715_._159_._peg_._2420 or 47715_._159_._peg_._792) or (47715_._159_._peg_._1680 or 47715_._159_._peg_._2422 or 47715_._159_._peg_._790) or (47715_._159_._peg_._1682 or 47715_._159_._peg_._2421 or 47715_._159_._peg_._793) or (47715_._159_._peg_._1162 or 47715_._159_._peg_._2275 or 47715_._159_._peg_._2424 or 47715_._159_._peg_._2687 or 47715_._159_._peg_._532 or 47715_._159_._peg_._789) | -
rxn05620_c: MOPS transport via ABC system | H2O [cytosol] + ATP [cytosol] + MOPS [extracellular] → ADP [cytosol] + Phosphate [cytosol] + H+ [cytosol] + MOPS [cytosol] | several | - | 47715_._159_._peg_._1367 | -
rxn10806_c: cytochrome oxidase bd (menaquinol-8: 2 protons) | 0.5 O2 [cytosol] + 2 H+ [cytosol] + Menaquinol 8 [cytosol] → H2O [cytosol] + 2 H+ [extracellular] + Menaquinone 8 [cytosol] | several | - | (47715_._159_._peg_._1087 or 47715_._159_._peg_._3118 or 47715_._159_._peg_._3119) or (47715_._159_._peg_._1088 or 47715_._159_._peg_._3118 or 47715_._159_._peg_._3119) | -
rxn05192_c: Crotono-betaine ABC transport | H2O [cytosol] + ATP [cytosol] + crotonobetaine [extracellular] → ADP [cytosol] + Phosphate [cytosol] + H+ [cytosol] + crotonobetaine [cytosol] | several | - | (47715_._159_._peg_._1276 or 47715_._159_._peg_._1651) and (47715_._159_._peg_._1277 or 47715_._159_._peg_._1651) and (47715_._159_._peg_._1278 or 47715_._159_._peg_._1650) | -
rxn05656_c: sulfoacetate transport via ABC system | H2O [cytosol] + ATP [cytosol] + Sulfoacetate [extracellular] → ADP [cytosol] + Phosphate [cytosol] + H+ [cytosol] + Sulfoacetate [cytosol] | several | - | 47715_._159_._peg_._1367 | -
rxn05538_c: Dipeptide transport via ABC system (gly-pro-L) | H2O [cytosol] + ATP [cytosol] + gly-pro-L [extracellular] → ADP [cytosol] + Phosphate [cytosol] + H+ [cytosol] + gly-pro-L [cytosol] | several | 3.A.1.5.- | (47715_._159_._peg_._1683 or 47715_._159_._peg_._2420 or 47715_._159_._peg_._792) or (47715_._159_._peg_._1680 or 47715_._159_._peg_._2422 or 47715_._159_._peg_._790) or (47715_._159_._peg_._1682 or 47715_._159_._peg_._2421 or 47715_._159_._peg_._793) or (47715_._159_._peg_._1162 or 47715_._159_._peg_._2275 or 47715_._159_._peg_._2424 or 47715_._159_._peg_._2687 or 47715_._159_._peg_._532 or 47715_._159_._peg_._789) | -
rxn10174_c: maltohexaose transport via ABC system | H2O [cytosol] + ATP [cytosol] + Maltohexaose [extracellular] → ADP [cytosol] + Phosphate [cytosol] + H+ [cytosol] + Maltohexaose [cytosol] | several | - | 47715_._159_._peg_._211 | -
rxn12849_c: Gly-Leu ABC transporters | H2O [cytosol] + ATP [cytosol] + Gly-Leu [extracellular] → ADP [cytosol] + Phosphate [cytosol] + H+ [cytosol] + Gly-Leu [cytosol] | several | 3.A.1.5.- | (47715_._159_._peg_._1683 or 47715_._159_._peg_._2420 or 47715_._159_._peg_._792) or (47715_._159_._peg_._1680 or 47715_._159_._peg_._2422 or 47715_._159_._peg_._790) or (47715_._159_._peg_._1682 or 47715_._159_._peg_._2421 or 47715_._159_._peg_._793) or (47715_._159_._peg_._1162 or 47715_._159_._peg_._2275 or 47715_._159_._peg_._2424 or 47715_._159_._peg_._2687 or 47715_._159_._peg_._532 or 47715_._159_._peg_._789) | -
rxn05149_c: ABC-type manganese permease complex | H2O [cytosol] + ATP [cytosol] + Mn2+ [extracellular] → ADP [cytosol] + Phosphate [cytosol] + Mn2+ [cytosol] + H+ [cytosol] | several | 3.6.3.35, 3.A.1.15.-, 7.2.2.c | 47715_._159_._peg_._1348 and 47715_._159_._peg_._1349 and 47715_._159_._peg_._1350 | -
rxn05468_c: O2 transport via diffusion | O2 [extracellular] ⇌ O2 [cytosol] | several | - | - | -
rxn05534_c: Dipeptide transport via ABC system (gly-glu) | H2O [cytosol] + ATP [cytosol] + gly-glu-L [extracellular] → ADP [cytosol] + Phosphate [cytosol] + H+ [cytosol] + gly-glu-L [cytosol] | several | - | (47715_._159_._peg_._1683 or 47715_._159_._peg_._2420 or 47715_._159_._peg_._792) or (47715_._159_._peg_._1680 or 47715_._159_._peg_._2422 or 47715_._159_._peg_._790) or (47715_._159_._peg_._1682 or 47715_._159_._peg_._2421 or 47715_._159_._peg_._793) or (47715_._159_._peg_._1162 or 47715_._159_._peg_._2275 or 47715_._159_._peg_._2424 or 47715_._159_._peg_._2687 or 47715_._159_._peg_._532 or 47715_._159_._peg_._789) | -
rxn05621_c: methanesulfonate transport via ABC system | H2O [cytosol] + ATP [cytosol] + methanesulfonate [extracellular] → ADP [cytosol] + Phosphate [cytosol] + H+ [cytosol] + methanesulfonate [cytosol] | several | - | 47715_._159_._peg_._1367 | -
rxn05540_c: oligopeptide-transporting ATPase | H2O [cytosol] + ATP [cytosol] + Ala-Gln [extracellular] → ADP [cytosol] + Phosphate [cytosol] + H+ [cytosol] + Ala-Gln [cytosol] | several | 3.6.3.23, 3.A.1.5.- | (47715_._159_._peg_._1683 or 47715_._159_._peg_._2420 or 47715_._159_._peg_._792) or (47715_._159_._peg_._1680 or 47715_._159_._peg_._2422 or 47715_._159_._peg_._790) or (47715_._159_._peg_._1682 or 47715_._159_._peg_._2421 or 47715_._159_._peg_._793) or (47715_._159_._peg_._1162 or 47715_._159_._peg_._2275 or 47715_._159_._peg_._2424 or 47715_._159_._peg_._2687 or 47715_._159_._peg_._532 or 47715_._159_._peg_._789) | -
rxn05197_c: Uracil permease | H+ [extracellular] + Uracil [extracellular] ⇌ H+ [cytosol] + Uracil [cytosol] | several | 2.A.40.-.- | 47715_._159_._peg_._2373 | -
rxn05155_c: ATP phosphohydrolase (polar-amino-acid-importing) | H2O [cytosol] + ATP [cytosol] + L-Glutamine [extracellular] → ADP [cytosol] + Phosphate [cytosol] + L-Glutamine [cytosol] + H+ [cytosol] | several | 3.6.3.21, 7.4.2.1 | 47715_._159_._peg_._2862 or 47715_._159_._peg_._591 | -
rxn05536_c: Dipeptide transport via ABC system (met-ala) | H2O [cytosol] + ATP [cytosol] + met-L-ala-L [extracellular] → ADP [cytosol] + Phosphate [cytosol] + H+ [cytosol] + met-L-ala-L [cytosol] | several | 3.A.1.5.- | (47715_._159_._peg_._1683 or 47715_._159_._peg_._2420 or 47715_._159_._peg_._792) or (47715_._159_._peg_._1680 or 47715_._159_._peg_._2422 or 47715_._159_._peg_._790) or (47715_._159_._peg_._1682 or 47715_._159_._peg_._2421 or 47715_._159_._peg_._793) or (47715_._159_._peg_._1162 or 47715_._159_._peg_._2275 or 47715_._159_._peg_._2424 or 47715_._159_._peg_._2687 or 47715_._159_._peg_._532 or 47715_._159_._peg_._789) | -
rxn05546_c: Dipeptide transport via ABC system (gly-asn) | H2O [cytosol] + ATP [cytosol] + gly-asn-L [extracellular] → ADP [cytosol] + Phosphate [cytosol] + H+ [cytosol] + gly-asn-L [cytosol] | several | 3.A.1.5.- | (47715_._159_._peg_._1683 or 47715_._159_._peg_._2420 or 47715_._159_._peg_._792) or (47715_._159_._peg_._1680 or 47715_._159_._peg_._2422 or 47715_._159_._peg_._790) or (47715_._159_._peg_._1682 or 47715_._159_._peg_._2421 or 47715_._159_._peg_._793) or (47715_._159_._peg_._1162 or 47715_._159_._peg_._2275 or 47715_._159_._peg_._2424 or 47715_._159_._peg_._2687 or 47715_._159_._peg_._532 or 47715_._159_._peg_._789) | -
rxn05206_c: Potassium uptake | K+ [extracellular] ⇌ K+ [cytosol] | several | 1.A.1.-.- | 47715_._159_._peg_._2230 | -
rxn05543_c: oligopeptide-transporting ATPase | H2O [cytosol] + ATP [cytosol] + Ala-His [extracellular] → ADP [cytosol] + Phosphate [cytosol] + H+ [cytosol] + Ala-His [cytosol] | several | 3.6.3.23, 3.A.1.5.- | (47715_._159_._peg_._1683 or 47715_._159_._peg_._2420 or 47715_._159_._peg_._792) or (47715_._159_._peg_._1680 or 47715_._159_._peg_._2422 or 47715_._159_._peg_._790) or (47715_._159_._peg_._1682 or 47715_._159_._peg_._2421 or 47715_._159_._peg_._793) or (47715_._159_._peg_._1162 or 47715_._159_._peg_._2275 or 47715_._159_._peg_._2424 or 47715_._159_._peg_._2687 or 47715_._159_._peg_._532 or 47715_._159_._peg_._789) | -
rxn05177_c: thiamine transport via ABC system | H2O [cytosol] + ATP [cytosol] + Thiamin [extracellular] → ADP [cytosol] + Phosphate [cytosol] + H+ [cytosol] + Thiamin [cytosol] | several | 7.6.2.p | 47715_._159_._peg_._1152 and 47715_._159_._peg_._1153 | -
rxn05593_c: Myo-inositol transporter 1 | H+ [extracellular] + L-Inositol [extracellular] ⇌ H+ [cytosol] + L-Inositol [cytosol] | several | - | 47715_._159_._peg_._1462 or 47715_._159_._peg_._1872 | -
rxn05467_c: CO2 transporter via diffusion | CO2 [extracellular] ⇌ CO2 [cytosol] | several | - | - | -
rxn10124_c: NADH dehydrogenase (demethylmenaquinone-8 & 2.8 protons) | NAD [cytosol] + 2.8 H+ [extracellular] + 2-Demethylmenaquinol 8 [cytosol] → NADH [cytosol] + 3.8 H+ [cytosol] + 2-Demethylmenaquinone 8 [cytosol] | several | 1.6.5.3 | - | -
rxn05179_c: nonpolar-amino-acid-transporting ATPase | H2O [cytosol] + ATP [cytosol] + L-Isoleucine [extracellular] → ADP [cytosol] + Phosphate [cytosol] + H+ [cytosol] + L-Isoleucine [cytosol] | several | 3.6.3.22 | - | -
rxn10161_c: Octadecanoate transport via proton symport | H+ [extracellular] + ocdca [extracellular] → H+ [cytosol] + ocdca [cytosol] | several | - | - | -
rxn05154_c: ATP phosphohydrolase (polar-amino-acid-importing) | H2O [cytosol] + ATP [cytosol] + L-Arginine [extracellular] → ADP [cytosol] + Phosphate [cytosol] + L-Arginine [cytosol] + H+ [cytosol] | several | 3.6.3.21, 3.A.1.3.- | - | -
rxn10473_c: chlorideion transport out via diffusion | Cl- [extracellular] → Cl- [cytosol] | several | - | - | -
rxn10180_c: Pantothenate sodium symporter | PAN [extracellular] + Na+ [extracellular] → PAN [cytosol] + Na+ [cytosol] | several | - | - | -
rxn05148_c: Heme transport via ABC system | H2O [cytosol] + ATP [cytosol] + Heme [extracellular] → ADP [cytosol] + Phosphate [cytosol] + Heme [cytosol] + H+ [cytosol] | several | - | - | -
rxn05651_c: sulfate transport in via proton symport | Sulfate [extracellular] + H+ [extracellular] → Sulfate [cytosol] + H+ [cytosol] | several | 2.A.53.-.- | - | -
rxn05168_c: nonpolar-amino-acid-transporting ATPase | H2O [cytosol] + ATP [cytosol] + L-Valine [extracellular] → ADP [cytosol] + Phosphate [cytosol] + H+ [cytosol] + L-Valine [cytosol] | several | 3.6.3.22 | - | -
rxn12664_c: Menaquinone transport | Menaquinone 7 [extracellular] → Menaquinone 7 [cytosol] | several | - | - | -
rxn05255_c: folate transport via proton simport | H+ [extracellular] + Folate [extracellular] → H+ [cytosol] + Folate [cytosol] | several | - | - | -
rxn05514_c: calcium transport in/out via proton antiporter | Ca2+ [extracellular] + H+ [cytosol] → Ca2+ [cytosol] + H+ [extracellular] | several | 2.A.19.-.- | - | -
rxn05175_c: spermidine transport via ABC system | H2O [cytosol] + ATP [cytosol] + Spermidine [extracellular] → ADP [cytosol] + Phosphate [cytosol] + H+ [cytosol] + Spermidine [cytosol] | several | 3.6.3.31 | - | -
rxn10181_c: NMN permease | Nicotinamide ribonucleotide [extracellular] → Nicotinamide ribonucleotide [cytosol] | several | - | - | -
rxn05663_c: L-tryptophan transport in via proton symport | L-Tryptophan [extracellular] + H+ [extracellular] → L-Tryptophan [cytosol] + H+ [cytosol] | several | 2.A.3.1.- | - | -
rxn10481_c: Copper transport via ABC system | H2O [cytosol] + ATP [cytosol] + Cu2+ [extracellular] → ADP [cytosol] + Phosphate [cytosol] + Cu2+ [cytosol] + H+ [cytosol] | several | - | 47715_._159_._peg_._1566 or 47715_._159_._peg_._2701 | -
rxn05528_c: Copper-transporting ATPase | H2O [cytosol] + ATP [cytosol] + Cu2+ [cytosol] → ADP [cytosol] + Phosphate [cytosol] + Cu2+ [extracellular] + H+ [cytosol] | several | 3.6.3.-, 3.6.3.4, 3.A.3.-.- | 47715_._159_._peg_._1566 or 47715_._159_._peg_._2701 | -
rxn10571_c: Mg2+-importing ATPase | H2O [cytosol] + ATP [cytosol] + Mg [extracellular] → ADP [cytosol] + Phosphate [cytosol] + H+ [cytosol] + Mg [cytosol] | several | 3.6.3.2, 7.2.2.m | - | -
rxn05616_c: magnesium transport in/out via permease (no H+) | Mg [cytosol] ⇌ Mg [extracellular] | several | 1.A.35.-.- | 47715_._159_._peg_._2489 or 47715_._159_._peg_._2814 | -
rxn05160_c: monosaccharide-transporting ATPase | H2O [cytosol] + ATP [cytosol] + D-Ribose [extracellular] → ADP [cytosol] + Phosphate [cytosol] + H+ [cytosol] + D-Ribose [cytosol] | several | 3.6.3.17 | 47715_._159_._peg_._1139 and 47715_._159_._peg_._1140 and 47715_._159_._peg_._1142 | -
rxn05644_c: D-ribose transport out via ABC system | H2O [cytosol] + ATP [cytosol] + D-Ribose [cytosol] → ADP [cytosol] + Phosphate [cytosol] + H+ [cytosol] + D-Ribose [extracellular] | several | 3.A.1.2.- | 47715_._159_._peg_._1139 and 47715_._159_._peg_._1140 and 47715_._159_._peg_._1142 | -